Pathway: Bacterial secretion system - Gemella sp. ND 6198
KEGG pathway geq03070
Organism: Gemella sp. ND 6198 (Prokaryotes > Bacteria > Bacilli > Gemella)
The steps and any description are KEGG's general ones. This genome's genes are matched to them by orthology.
Only part of this genome's gene assignments is listed here.
Class: Environmental Information Processing > Membrane transport

Gram-negative bacteria secrete a wide range of proteins whose functions include biogenesis of organelles, such as pilli and flagella, nutrient acquisition, virulence, and efflux of drugs and other toxins. Six distinct secretion systems have been shown to mediate protein export through the inner and outer membranes of Gram-negative bacteria. These pathways are highly conserved throughout the Gram-negative bacterial species. In Gram-positive bacteria, secreted proteins are commonly translocated across the single membrane by the Sec pathway or the two-arginine (Tat) pathway.

## Genes
- secA (CG018_07230): preprotein translocase subunit SecA [K03070; EC 7.4.2.8]
- tatC (CG018_03845): sec-independent protein translocase protein TatC [K03118]
- yajC (CG018_05450): preprotein translocase subunit YajC [K03210]
